# Metabolic pathways - Shewanella putrefaciens CN-32 (part 7 of 8)
KEGG pathway spc01100
Organism: Shewanella putrefaciens CN-32 (Prokaryotes > Bacteria > other Gammaproteobacteria > Shewanella)
Genes are placed on KEGG's reference pathway by orthology. The organism may not use every step.

Further reactions
* (S)-3-Methyl-2-oxopentanoic acid <=> [Dihydrolipoyllysine-residue (2-methylpropanoyl)transferase] S-(2-methylbutanoyl)dihydrolipoyllysine. (S)-3-Methyl-2-oxopentanoic acid + Enzyme N6-(lipoyl)lysine <=> [Dihydrolipoyllysine-residue (2-methylpropanoyl)transferase] S-(2-methylbutanoyl)dihydrolipoyllysine + CO2 (R04225, EC 1.2.4.4). Catalysed by 2-oxoisovalerate dehydrogenase E1 component subunit alpha: Sputcn32_1885; 2-oxoisovalerate dehydrogenase E1 component subunit beta: Sputcn32_1886.
* (S)-2-Methylbutanoyl-CoA <=> [Dihydrolipoyllysine-residue (2-methylpropanoyl)transferase] S-(2-methylbutanoyl)dihydrolipoyllysine. (S)-2-Methylbutanoyl-CoA + Enzyme N6-(dihydrolipoyl)lysine <=> CoA + [Dihydrolipoyllysine-residue (2-methylpropanoyl)transferase] S-(2-methylbutanoyl)dihydrolipoyllysine (R03174, EC 2.3.1.168). Catalysed by 2-oxoisovalerate dehydrogenase E2 component (dihydrolipoyl transacylase): Sputcn32_1887.
* D-Fructose <=> D-Fructose 6-phosphate. ATP + D-Fructose <=> ADP + D-Fructose 6-phosphate (R00760, EC 2.7.1.4). Catalysed by fructokinase: Sputcn32_1371.
* D-Fructose 1-phosphate <=> Glycerone phosphate. D-Fructose 1-phosphate <=> Glycerone phosphate + D-Glyceraldehyde (R02568, EC 4.1.2.13). Catalysed by fructose-bisphosphate aldolase, class II: Sputcn32_0875.
* D-Mannose <=> D-Mannose 6-phosphate. Protein N(pi)-phospho-L-histidine + D-Mannose <=> Protein histidine + D-Mannose 6-phosphate (R02630, EC 2.7.1.191). Catalysed by mannose PTS system EIIC component: Sputcn32_0212.
* alpha-D-Glucose <=> beta-D-Glucose (R01602, EC 5.1.3.3). Catalysed by aldose 1-epimerase: Sputcn32_2060, Sputcn32_3250.
* alpha-D-Glucose 6-phosphate <=> alpha-D-Glucose. Protein N(pi)-phospho-L-histidine + D-Glucose <=> Protein histidine + alpha-D-Glucose 6-phosphate (R02738, EC 2.7.1.199). Catalysed by sugar PTS system EIIA component: Sputcn32_2120; glucose PTS system EIICB or EIICBA component: Sputcn32_1342.
* CTP <=> CMP. CTP + H2O <=> CMP + Diphosphate (R00515, EC 3.6.1.9, 3.6.1.-). Catalysed by nucleoside triphosphate diphosphatase: Sputcn32_2759; nucleoside triphosphate pyrophosphatase: Sputcn32_0577.
* CMP <=> Cytosine. CMP + H2O <=> Cytosine + D-Ribose 5-phosphate (R00510, EC 3.2.2.10). Catalysed by pyrimidine/purine-5'-nucleotide nucleosidase: Sputcn32_1290.
* CMP <=> Cytidine. CMP + H2O <=> Cytidine + Orthophosphate (R00511, EC 3.1.3.5, 3.1.3.-). Catalysed by 5'-nucleotidase: Sputcn32_2657; 5'-nucleotidase: Sputcn32_1594; 5'/3'-nucleotidase: Sputcn32_2752; pyrimidine 5'-nucleotidase: Sputcn32_3620; 5'-nucleotidase / UDP-sugar diphosphatase: Sputcn32_2311.
* Cytidine <=> Uridine. Cytidine + H2O <=> Uridine + Ammonia (R01878, EC 3.5.4.5). Catalysed by cytidine deaminase: Sputcn32_1568.
* Uridine <=> Uracil. Uridine + H2O <=> Uracil + D-Ribose (R01080, EC 3.2.2.3, 3.2.2.8). Catalysed by pyrimidine-specific ribonucleoside hydrolase: Sputcn32_3178.
* Uracil <=> Cytosine. Cytosine + H2O <=> Uracil + Ammonia (R00974, EC 3.5.4.1). Catalysed by cytosine/creatinine deaminase: Sputcn32_1204.
* Cytidine <=> Cytosine. Cytidine + H2O <=> Cytosine + D-Ribose (R02137, EC 3.2.2.8). Catalysed by pyrimidine-specific ribonucleoside hydrolase: Sputcn32_3178.
* Cytidine <=> Cytosine. Cytidine + Orthophosphate <=> Cytosine + alpha-D-Ribose 1-phosphate (R02296, EC 2.4.2.2). Catalysed by purine/pyrimidine-nucleoside phosphorylase: Sputcn32_0379.
* CMP <=> Cytidine. ATP + Cytidine <=> ADP + CMP (R00513, EC 2.7.1.48). Catalysed by uridine kinase: Sputcn32_2218.
* CMP <=> Cytidine. UTP + Cytidine <=> UDP + CMP (R00516). Catalysed by uridine kinase: Sputcn32_2218.
* CMP <=> Cytidine. GTP + Cytidine <=> GDP + CMP (R00517, EC 2.7.1.48). Catalysed by uridine kinase: Sputcn32_2218.
* CMP <=> Cytidine. dATP + Cytidine <=> dADP + CMP (R01548). Catalysed by uridine kinase: Sputcn32_2218.
* CMP <=> Cytidine. dGTP + Cytidine <=> dGDP + CMP (R02091). Catalysed by uridine kinase: Sputcn32_2218.
* CMP <=> Cytidine. dCTP + Cytidine <=> dCDP + CMP (R02371). Catalysed by uridine kinase: Sputcn32_2218.
* CMP <=> Cytidine. dUTP + Cytidine <=> dUDP + CMP (R02372). Catalysed by uridine kinase: Sputcn32_2218.
* CDP <=> CMP. ATP + CMP <=> ADP + CDP (R00512, EC 2.7.4.25). Catalysed by CMP/dCMP kinase: Sputcn32_2043.
* dCTP <=> dUTP. dCTP + H2O <=> dUTP + Ammonia (R02325, EC 3.5.4.13). Catalysed by dCTP deaminase: Sputcn32_2217.
* dUDP <=> dUMP. ATP + dUMP <=> ADP + dUDP (R02098, EC 2.7.4.9). Catalysed by dTMP kinase: Sputcn32_2214.
* dUTP <=> UTP. UTP + Formate <=> dUTP + CO2 + H2O (R11635, EC 1.1.98.6). Catalysed by ribonucleoside-triphosphate reductase (formate): Sputcn32_1540.
* CTP <=> dCTP. CTP + Formate <=> dCTP + CO2 + H2O (R11636, EC 1.1.98.6). Catalysed by ribonucleoside-triphosphate reductase (formate): Sputcn32_1540.
* Glutaconyl-1-CoA <=> Crotonoyl-CoA. Glutaconyl-1-CoA <=> Crotonoyl-CoA + CO2 (R03028, EC 1.3.8.6, 7.2.4.5). Catalysed by carboxybiotin decarboxylase: Sputcn32_1031.
* L-Serine <=> Dehydroalanine. L-Serine <=> Dehydroalanine + H2O (R00590, EC 4.3.1.17). Catalysed by L-serine dehydratase: Sputcn32_2171.
* L-Serine <=> 5,10-Methylenetetrahydromethanopterin. L-Serine + 5,6,7,8-Tetrahydromethanopterin <=> 5,10-Methylenetetrahydromethanopterin + Glycine + H2O (R09099, EC 2.1.2.1). Catalysed by glycine hydroxymethyltransferase: Sputcn32_2780.
* N-Acetyl-D-glucosamine <=> N-Acetyl-alpha-D-glucosamine 1-phosphate. N-Acetyl-D-glucosamine + ATP <=> N-Acetyl-alpha-D-glucosamine 1-phosphate + ADP (R08968, EC 2.7.1.162, 2.7.1.-). Catalysed by N-acetylmuramate 1-kinase: Sputcn32_0993.
* Chitobiose <=> N-Acetyl-D-glucosamine. Chitobiose + H2O <=> 2 N-Acetyl-D-glucosamine (R00022, EC 3.2.1.52). Catalysed by beta-N-acetylhexosaminidase: Sputcn32_2170; hexosaminidase: Sputcn32_1075.
* Uroporphyrinogen I <=> Coproporphyrinogen I. Uroporphyrinogen I <=> Coproporphyrinogen I + 4 CO2 (R04972, EC 4.1.1.37). Catalysed by uroporphyrinogen decarboxylase: Sputcn32_3406.
* Heme <=> Heme O. Heme + H2O + trans,trans-Farnesyl diphosphate <=> Heme O + Diphosphate (R07411, EC 2.5.1.141). Catalysed by heme o synthase: Sputcn32_3789, Sputcn32_3862.
* Heme O <=> Heme A. Heme O + H2O + 2 Acceptor <=> Heme A + 2 Reduced acceptor (R07412, EC 1.17.99.9). Catalysed by heme a synthase: Sputcn32_3788.
* Hydroxyproline <=> L-1-Pyrroline-3-hydroxy-5-carboxylate. Hydroxyproline + NAD+ <=> L-1-Pyrroline-3-hydroxy-5-carboxylate + NADH + H+ (R03291, EC 1.5.1.2). Catalysed by pyrroline-5-carboxylate reductase: Sputcn32_2688.
* Hydroxyproline <=> L-1-Pyrroline-3-hydroxy-5-carboxylate. Hydroxyproline + NADP+ <=> L-1-Pyrroline-3-hydroxy-5-carboxylate + NADPH + H+ (R03293, EC 1.5.1.2). Catalysed by pyrroline-5-carboxylate reductase: Sputcn32_2688.
* alpha-D-Ribose 1-phosphate <=> D-Ribose 5-phosphate (R01057, EC 5.4.2.2, 5.4.2.7). Catalysed by phosphoglucomutase: Sputcn32_1882; phosphopentomutase: Sputcn32_2820.
* UMP <=> UTP. UTP + H2O <=> UMP + Diphosphate (R00662, EC 3.6.1.9, 3.6.1.-). Catalysed by nucleoside triphosphate diphosphatase: Sputcn32_2759; nucleoside triphosphate pyrophosphatase: Sputcn32_0577; UTP pyrophosphatase: Sputcn32_1535.
* UMP <=> Uridine. UMP + H2O <=> Uridine + Orthophosphate (R00963, EC 3.1.3.5, 3.1.3.-). Catalysed by 5'-nucleotidase: Sputcn32_2657; 5'-nucleotidase: Sputcn32_1594; 5'/3'-nucleotidase: Sputcn32_2752; pyrimidine 5'-nucleotidase: Sputcn32_3620; 5'-nucleotidase / UDP-sugar diphosphatase: Sputcn32_2311.
* UMP <=> Uracil. UMP + Diphosphate <=> Uracil + 5-Phospho-alpha-D-ribose 1-diphosphate (R00966, EC 2.4.2.9). Catalysed by uracil phosphoribosyltransferase: Sputcn32_1597.
* UMP <=> Uridine. UTP + Uridine <=> UDP + UMP (R00967). Catalysed by uridine kinase: Sputcn32_2218.
* UMP <=> Uridine. GTP + Uridine <=> GDP + UMP (R00968, EC 2.7.1.48). Catalysed by uridine kinase: Sputcn32_2218.
* UMP <=> Uridine. ITP + Uridine <=> IDP + UMP (R00970). Catalysed by uridine kinase: Sputcn32_2218.
* UMP <=> Uridine. dGTP + Uridine <=> dGDP + UMP (R01880). Catalysed by uridine kinase: Sputcn32_2218.
* UMP <=> Uridine. dTTP + Uridine <=> dTDP + UMP (R02097). Catalysed by uridine kinase: Sputcn32_2218.
* UMP <=> Uridine. dCTP + Uridine <=> dCDP + UMP (R02327). Catalysed by uridine kinase: Sputcn32_2218.
* UMP <=> Uridine. dUTP + Uridine <=> dUDP + UMP (R02332). Catalysed by uridine kinase: Sputcn32_2218.
* UMP <=> Uracil. UMP + H2O <=> Uracil + D-Ribose 5-phosphate (R12955, EC 3.2.2.10). Catalysed by pyrimidine/purine-5'-nucleotide nucleosidase: Sputcn32_1290.
* Riboflavin <=> FMN. FMN + H2O <=> Riboflavin + Orthophosphate (R00548, EC 3.1.3.102). Catalysed by FMN hydrolase / 5-amino-6-(5-phospho-D-ribitylamino)uracil phosphatase: Sputcn32_3579.
* Thiamin diphosphate <=> Thiamin monophosphate. Thiamin diphosphate + H2O <=> Thiamin monophosphate + Orthophosphate (R00615, EC 3.6.1.-). Catalysed by ribosome biogenesis GTPase / thiamine phosphate phosphatase: Sputcn32_3288.
* Thiamin diphosphate <=> Thiamin triphosphate. Thiamin diphosphate + ADP <=> Thiamin triphosphate + AMP (R11319, EC 2.7.4.3). Catalysed by adenylate kinase: Sputcn32_2297.
* Inositol 1-phosphate <=> myo-Inositol. Inositol 1-phosphate + H2O <=> myo-Inositol + Orthophosphate (R01185, EC 3.1.3.25). Catalysed by myo-inositol-1(or 4)-monophosphatase: Sputcn32_2153.
* 2-Polyprenyl-6-methoxyphenol <=> 2-Polyprenyl-6-methoxy-1,4-benzoquinone. 2-Polyprenyl-6-methoxyphenol + Oxygen <=> 2-Polyprenyl-6-methoxy-1,4-benzoquinone + H2O (R08773, EC 1.14.13.-). Catalysed by 2-octaprenyl-6-methoxyphenol hydroxylase: Sputcn32_3213.
* 2-Polyprenyl-6-methoxy-1,4-benzoquinone <=> 2-Polyprenyl-3-methyl-6-methoxy-1,4-benzoquinone. 2-Polyprenyl-6-methoxy-1,4-benzoquinone + S-Adenosyl-L-methionine <=> 2-Polyprenyl-3-methyl-6-methoxy-1,4-benzoquinone + S-Adenosyl-L-homocysteine (R08774). Catalysed by demethylmenaquinone methyltransferase / 2-methoxy-6-polyprenyl-1,4-benzoquinol methylase: Sputcn32_0506.
* 2-Polyprenyl-3-methyl-6-methoxy-1,4-benzoquinone <=> 2-Polyprenyl-3-methyl-5-hydroxy-6-methoxy-1,4-benzoquinone. 2-Polyprenyl-3-methyl-6-methoxy-1,4-benzoquinone + Reduced acceptor + Oxygen <=> 2-Polyprenyl-3-methyl-5-hydroxy-6-methoxy-1,4-benzoquinone + Acceptor + H2O (R08775, EC 1.14.13.-). Catalysed by 3-demethoxyubiquinol 3-hydroxylase: Sputcn32_2854.
* Links Ubiquinol and Ubiquinone. 2 Ubiquinol + Oxygen + 4 H+ <=> 2 Ubiquinone + 2 H2O + 4 H+ (R11325, EC 7.1.1.7). Catalysed by cytochrome bd ubiquinol oxidase subunit I: Sputcn32_0930, Sputcn32_2641; cytochrome bd ubiquinol oxidase subunit II: Sputcn32_0929, Sputcn32_2640.
* Links Ubiquinol and Ubiquinone. 2 Ubiquinol + Oxygen + 8 H+ <=> 2 Ubiquinone + 2 H2O + 8 H+ (R11335, EC 7.1.1.3). Catalysed by cytochrome o ubiquinol oxidase subunit II: Sputcn32_3858; cytochrome o ubiquinol oxidase subunit I: Sputcn32_3859.
* meso-2,6-Diaminoheptanedioate <=> UDP-N-acetylmuramoyl-L-alanyl-gamma-D-glutamyl-meso-2,6-diaminopimelate. ATP + UDP-N-acetylmuramoyl-L-alanyl-D-glutamate + meso-2,6-Diaminoheptanedioate <=> ADP + Orthophosphate + UDP-N-acetylmuramoyl-L-alanyl-gamma-D-glutamyl-meso-2,6-diaminopimelate (R02788, EC 6.3.2.13). Catalysed by UDP-N-acetylmuramoyl-L-alanyl-D-glutamate--2,6-diaminopimelate ligase: Sputcn32_0482.
* UDP-N-acetylmuramoyl-L-alanyl-gamma-D-glutamyl-meso-2,6-diaminopimelate <=> UDP-N-acetylmuramoyl-L-alanyl-D-glutamyl-6-carboxy-L-lysyl-D-alanyl-D-alanine. ATP + UDP-N-acetylmuramoyl-L-alanyl-gamma-D-glutamyl-meso-2,6-diaminopimelate + D-Alanyl-D-alanine <=> ADP + Orthophosphate + UDP-N-acetylmuramoyl-L-alanyl-D-glutamyl-6-carboxy-L-lysyl-D-alanyl-D-alanine (R04617, EC 6.3.2.10). Catalysed by UDP-N-acetylmuramoyl-tripeptide--D-alanyl-D-alanine ligase: Sputcn32_0483.
* UDP-N-acetylmuramoyl-L-alanyl-D-glutamyl-6-carboxy-L-lysyl-D-alanyl-D-alanine <=> Undecaprenyl-diphospho-N-acetylmuramoyl-L-alanyl-D-glutamyl-meso-2,6-diaminopimeloyl-D-alanyl-D-alanine. UDP-N-acetylmuramoyl-L-alanyl-D-glutamyl-6-carboxy-L-lysyl-D-alanyl-D-alanine + di-trans,poly-cis-Undecaprenyl phosphate <=> UMP + Undecaprenyl-diphospho-N-acetylmuramoyl-L-alanyl-D-glutamyl-meso-2,6-diaminopimeloyl-D-alanyl-D-alanine (R05630, EC 2.7.8.13). Catalysed by phospho-N-acetylmuramoyl-pentapeptide-transferase: Sputcn32_0484.
* Undecaprenyl-diphospho-N-acetylmuramoyl-L-alanyl-D-glutamyl-meso-2,6-diaminopimeloyl-D-alanyl-D-alanine <=> Undecaprenyl-diphospho-N-acetylmuramoyl-(N-acetylglucosamine)-L-alanyl-D-glutamyl-meso-2,6-diaminopimeloyl-D-alanyl-D-alanine. Undecaprenyl-diphospho-N-acetylmuramoyl-L-alanyl-D-glutamyl-meso-2,6-diaminopimeloyl-D-alanyl-D-alanine + UDP-N-acetyl-alpha-D-glucosamine <=> Undecaprenyl-diphospho-N-acetylmuramoyl-(N-acetylglucosamine)-L-alanyl-D-glutamyl-meso-2,6-diaminopimeloyl-D-alanyl-D-alanine + UDP (R05032, EC 2.4.1.227). Catalysed by UDP-N-acetylglucosamine--N-acetylmuramyl-(pentapeptide) pyrophosphoryl-undecaprenol N-acetylglucosamine transferase: Sputcn32_0487.
* UDP-glucose <=> D-Glucose 1-phosphate. UDP-glucose + H2O <=> UMP + D-Glucose 1-phosphate (R00287, EC 3.6.1.9). Catalysed by nucleoside triphosphate diphosphatase: Sputcn32_2759.
* L-Arabinonate <=> 2-Dehydro-3-deoxy-L-arabinonate. L-Arabinonate <=> 2-Dehydro-3-deoxy-L-arabinonate + H2O (R02522, EC 4.2.1.25). Catalysed by L-arabonate dehydrase: Sputcn32_2062.
* L-Arabinose <=> L-Ribulose (R01761, EC 5.3.1.4). Catalysed by L-arabinose isomerase: Sputcn32_2066.
* O-Succinyl-L-homoserine <=> 2-Oxobutanoate. O-Succinyl-L-homoserine + H2O <=> 2-Oxobutanoate + Succinate + Ammonia (R00999, EC 2.5.1.48). Catalysed by cystathionine gamma-synthase: Sputcn32_0616.
* O-Succinyl-L-homoserine <=> L-Homocysteine. O-Succinyl-L-homoserine + Hydrogen sulfide <=> L-Homocysteine + Succinate (R01288, EC 2.5.1.48). Catalysed by cystathionine gamma-synthase: Sputcn32_0616.
* (Indol-3-yl)acetamide <=> Indole-3-acetate. (Indol-3-yl)acetamide + H2O <=> Indole-3-acetate + Ammonia (R03096, EC 3.5.1.4). Catalysed by amidase: Sputcn32_2761.
* L-Formylkynurenine <=> Formylanthranilate. L-Formylkynurenine + H2O <=> Formylanthranilate + L-Alanine (R03936, EC 3.7.1.3). Catalysed by kynureninase: Sputcn32_0407.
* Anthranilate <=> L-Kynurenine. L-Kynurenine + H2O <=> Anthranilate + L-Alanine (R00987, EC 3.7.1.3). Catalysed by kynureninase: Sputcn32_0407.
* 3-Hydroxyanthranilate <=> Cinnavalininate. 2 3-Hydroxyanthranilate + 4 Oxygen <=> Cinnavalininate + 2 Superoxide + 2 Hydrogen peroxide + 2 H+ (R02670, EC 1.11.1.21, 1.11.1.6). Catalysed by catalase: Sputcn32_0590, Sputcn32_1472; catalase-peroxidase: Sputcn32_0415.
* Nicotinate D-ribonucleotide <=> Deamino-NAD+. Deamino-NAD+ + H2O <=> AMP + Nicotinate D-ribonucleotide (R03004, EC 3.6.1.9). Catalysed by nucleoside triphosphate diphosphatase: Sputcn32_2759.
* Nicotinate D-ribonucleotide <=> Nicotinate D-ribonucleoside. Nicotinate D-ribonucleotide + H2O <=> Nicotinate D-ribonucleoside + Orthophosphate (R03346, EC 3.1.3.5). Catalysed by 5'-nucleotidase: Sputcn32_2657; 5'-nucleotidase: Sputcn32_1594; 5'/3'-nucleotidase: Sputcn32_2752; 5'-nucleotidase / UDP-sugar diphosphatase: Sputcn32_2311.
* Nicotinate D-ribonucleoside <=> Nicotinate. Nicotinate D-ribonucleoside + Orthophosphate <=> Nicotinate + alpha-D-Ribose 1-phosphate + H+ (R02295, EC 2.4.2.1). Catalysed by purine-nucleoside phosphorylase: Sputcn32_1657, Sputcn32_2819.
* NAD+ <=> NADP+. ATP + NAD+ <=> ADP + NADP+ (R00104, EC 2.7.1.23). Catalysed by NAD+ kinase: Sputcn32_1273.
* NAD+ <=> Nicotinamide. NAD+ + Histone N6-acetyl-L-lysine + H2O <=> Nicotinamide + Histone-L-lysine + O-Acetyl-ADP-ribose + H+ (R10633, EC 2.3.1.286). Catalysed by NAD-dependent protein deacetylase/lipoamidase: Sputcn32_2262.
* NAD+ <=> Nicotinamide. NAD+ + Protein N6-acetyl-L-lysine + H2O <=> Nicotinamide + Protein lysine + O-Acetyl-ADP-ribose + H+ (R10634, EC 2.3.1.286). Catalysed by NAD-dependent protein deacetylase/lipoamidase: Sputcn32_2262.
* NAD+ <=> NADP+. NADPH + NAD+ + H+ <=> NADP+ + NADH + H+ (R13176, EC 7.1.1.1). Catalysed by proton-translocating NAD(P)+ transhydrogenase subunit alpha: Sputcn32_3065; proton-translocating NAD(P)+ transhydrogenase subunit beta: Sputcn32_3066.
* dGDP <=> dGTP. dGTP + Pyruvate <=> dGDP + Phosphoenolpyruvate (R01858, EC 2.7.1.40). Catalysed by pyruvate kinase: Sputcn32_1864.
* dGDP <=> dGMP. ATP + dGMP <=> ADP + dGDP (R02090, EC 2.7.4.8). Catalysed by guanylate kinase: Sputcn32_3630.
* dCDP <=> dCMP. ATP + dCMP <=> ADP + dCDP (R01665, EC 2.7.4.25). Catalysed by CMP/dCMP kinase: Sputcn32_2043.
* 4-Methyl-2-oxopentanoate <=> L-Leucine. L-Leucine + H2O + NAD+ <=> 4-Methyl-2-oxopentanoate + Ammonia + NADH + H+ (R01088, EC 1.4.1.9). Catalysed by leucine dehydrogenase: Sputcn32_2238.
* Links Enzyme N6-(lipoyl)lysine + 4-Methyl-2-oxopentanoate and [Dihydrolipoyllysine-residue (2-methylpropanoyl)transferase] S-(3-methylbutanoyl)dihydrolipoyllysine. 4-Methyl-2-oxopentanoate + Enzyme N6-(lipoyl)lysine <=> [Dihydrolipoyllysine-residue (2-methylpropanoyl)transferase] S-(3-methylbutanoyl)dihydrolipoyllysine + CO2 (R01702, EC 1.2.4.4). Catalysed by 2-oxoisovalerate dehydrogenase E1 component subunit alpha: Sputcn32_1885; 2-oxoisovalerate dehydrogenase E1 component subunit beta: Sputcn32_1886.
* L-Alanine <=> Pyruvate. L-Alanine + NAD+ + H2O <=> Pyruvate + Ammonia + NADH + H+ (R00396, EC 1.4.1.1). Catalysed by alanine dehydrogenase: Sputcn32_2013.
* L-Alanine <=> D-Alanine (R00401, EC 5.1.1.1). Catalysed by alanine racemase: Sputcn32_0759.
* Formate <=> CO2. Formate + NAD+ <=> H+ + CO2 + NADH (R00519, EC 1.17.1.9). Catalysed by formate dehydrogenase major subunit: Sputcn32_0333, Sputcn32_0337, Sputcn32_3051; formate dehydrogenase iron-sulfur subunit: Sputcn32_0332, Sputcn32_0336; formate dehydrogenase subunit gamma: Sputcn32_0331, Sputcn32_0335.
* 4-Guanidinobutanamide <=> 4-Guanidinobutanoate. 4-Guanidinobutanamide + H2O <=> 4-Guanidinobutanoate + Ammonia (R03180, EC 3.5.1.4). Catalysed by amidase: Sputcn32_2761.
* Indole <=> L-Tryptophan. L-Serine + Indole <=> L-Tryptophan + H2O (R00674, EC 4.2.1.20). Catalysed by tryptophan synthase alpha chain: Sputcn32_2408; tryptophan synthase beta chain: Sputcn32_2407.
* Pyridoxal phosphate <=> Pyridoxamine phosphate. Pyridoxamine phosphate + H2O + Oxygen <=> Pyridoxal phosphate + Ammonia + Hydrogen peroxide (R00277, EC 1.4.3.5). Catalysed by pyridoxamine 5'-phosphate oxidase: Sputcn32_1649.
* O-Phospho-L-serine <=> L-Cysteine. O-Phospho-L-serine + Hydrogen sulfide <=> L-Cysteine + Orthophosphate (R07274, EC 2.5.1.47). Catalysed by cysteine synthase: Sputcn32_2370.
* Thymine <=> Thymidine. Thymidine + Orthophosphate <=> Thymine + 2-Deoxy-D-ribose 1-phosphate (R01570, EC 2.4.2.2, 2.4.2.4). Catalysed by thymidine phosphorylase: Sputcn32_2821; purine/pyrimidine-nucleoside phosphorylase: Sputcn32_0379.
* Thymidine <=> dTMP. ATP + Thymidine <=> ADP + dTMP (R01567, EC 2.7.1.21). Catalysed by thymidine kinase: Sputcn32_2506.
* dTTP <=> dTMP. dTTP + H2O <=> dTMP + Diphosphate (R11323, EC 3.6.1.9, 3.6.1.-). Catalysed by nucleoside triphosphate diphosphatase: Sputcn32_2759; nucleoside triphosphate pyrophosphatase: Sputcn32_0577.
* dTMP <=> Thymine. dTMP + H2O <=> Thymine + 2-Deoxy-D-ribose 1-phosphate (R12956, EC 3.2.2.10). Catalysed by pyrimidine/purine-5'-nucleotide nucleosidase: Sputcn32_1290.
* Thymidine <=> dTMP. dTMP + H2O <=> Thymidine + Orthophosphate (R01569, EC 3.1.3.5, 3.1.3.89, 3.1.3.-). Catalysed by 5'-nucleotidase: Sputcn32_2657; 5'-nucleotidase: Sputcn32_1594; 5'/3'-nucleotidase: Sputcn32_2752; 5'-deoxynucleotidase: Sputcn32_1871; pyrimidine 5'-nucleotidase: Sputcn32_3620; 5'-nucleotidase / UDP-sugar diphosphatase: Sputcn32_2311.
* Coenzyme F420 <=> Coenzyme F420-3. ATP + Coenzyme F420 + L-Glutamate <=> ADP + Coenzyme F420-3 + Orthophosphate (R09401, EC 6.3.2.32). Catalysed by gamma-F420-2:alpha-L-glutamate ligase: Sputcn32_1744.
* 7,8-Diaminononanoate <=> 8-Amino-7-(carboxyamino)nonanoate. 7,8-Diaminononanoate + CO2 <=> 8-Amino-7-(carboxyamino)nonanoate (R12933, EC 6.3.3.3). Catalysed by dethiobiotin synthetase: Sputcn32_2342.
* 3-Hydroxypimeloyl-CoA <=> 3-Oxopimeloyl-CoA. 3-Hydroxypimeloyl-CoA + NAD+ <=> 3-Oxopimeloyl-CoA + NADH + H+ (R05305, EC 1.1.1.35). Catalysed by 3-hydroxyacyl-CoA dehydrogenase / enoyl-CoA hydratase / 3-hydroxybutyryl-CoA epimerase: Sputcn32_2459; 3-hydroxyacyl-CoA dehydrogenase / enoyl-CoA hydratase / 3-hydroxybutyryl-CoA epimerase / enoyl-CoA isomerase: Sputcn32_0013.
* 3-Oxopimeloyl-CoA <=> Glutaryl-CoA. 3-Oxopimeloyl-CoA + CoA <=> Glutaryl-CoA + Acetyl-CoA (R05586, EC 2.3.1.16). Catalysed by acetyl-CoA acyltransferase: Sputcn32_0012, Sputcn32_2460.
* Biotin <=> Biotinyl-5'-AMP. ATP + Biotin <=> Diphosphate + Biotinyl-5'-AMP (R01074, EC 6.3.4.15). Catalysed by BirA family transcriptional regulator, biotin operon repressor / biotin---[acetyl-CoA-carboxylase] ligase: Sputcn32_3775.
* Biotinyl-5'-AMP <=> Holo-[carboxylase]. Biotinyl-5'-AMP + Apo-[carboxylase] <=> AMP + Holo-[carboxylase] (R05145, EC 6.3.4.15). Catalysed by BirA family transcriptional regulator, biotin operon repressor / biotin---[acetyl-CoA-carboxylase] ligase: Sputcn32_3775.
* HCO3- <=> CO2. HCO3- + H+ <=> CO2 + H2O (R10092, EC 4.2.1.1). Catalysed by carbonic anhydrase: Sputcn32_2126.
* Maltose <=> D-Glucose. Amylose + n D-Glucose <=> n Maltose (R05196, EC 2.4.1.25). Catalysed by 4-alpha-glucanotransferase: Sputcn32_1247.
* Tetrahydrobiopterin <=> 4a-Hydroxytetrahydrobiopterin. L-Phenylalanine + Tetrahydrobiopterin + Oxygen <=> L-Tyrosine + 4a-Hydroxytetrahydrobiopterin (R07211, EC 1.14.16.1). Catalysed by phenylalanine-4-hydroxylase: Sputcn32_1386.
* 4a-Hydroxytetrahydrobiopterin <=> Dihydrobiopterin. 4a-Hydroxytetrahydrobiopterin <=> Dihydrobiopterin + H2O (R04734, EC 4.2.1.96). Catalysed by 4a-hydroxytetrahydrobiopterin dehydratase: Sputcn32_1387.
* Tetrahydrobiopterin <=> 7,8-Dihydrobiopterin. Tetrahydrobiopterin + NADP+ <=> 7,8-Dihydrobiopterin + NADPH + H+ (R11765, EC 1.5.1.3). Catalysed by dihydrofolate reductase: Sputcn32_0984.
* O-Acetyl-L-serine <=> S-Sulfo-L-cysteine. O-Acetyl-L-serine + Thiosulfate <=> S-Sulfo-L-cysteine + Acetate (R03132, EC 2.5.1.144). Catalysed by S-sulfo-L-cysteine synthase (O-acetyl-L-serine-dependent): Sputcn32_1006.
* Reduced FMN <=> Prenylated FMNH2. Dimethylallyl phosphate + Reduced FMN <=> Prenylated FMNH2 + Orthophosphate (R11225, EC 2.5.1.129). Catalysed by flavin prenyltransferase: Sputcn32_0828.
* L-Ribulose 5-phosphate <=> L-Ribulose. ATP + L-Ribulose <=> ADP + L-Ribulose 5-phosphate (R02439, EC 2.7.1.16). Catalysed by L-ribulokinase: Sputcn32_2068.
* S-(Hydroxymethyl)glutathione <=> S-Formylglutathione. S-(Hydroxymethyl)glutathione + NAD+ <=> S-Formylglutathione + NADH + H+ (R06983, EC 1.1.1.284). Catalysed by S-(hydroxymethyl)glutathione dehydrogenase / alcohol dehydrogenase: Sputcn32_2174.
* S-Formylglutathione <=> Formate. S-Formylglutathione + H2O <=> Formate + Glutathione (R00527, EC 3.1.2.12). Catalysed by S-formylglutathione hydrolase: Sputcn32_2173.
* Molybdoenzyme molybdenum cofactor <=> Guanylyl molybdenum cofactor. Molybdoenzyme molybdenum cofactor + GTP <=> Guanylyl molybdenum cofactor + Diphosphate (R11581, EC 2.7.7.77). Catalysed by molybdenum cofactor guanylyltransferase: Sputcn32_3882.
* Molybdoenzyme molybdenum cofactor <=> Cytidylyl molybdenum cofactor. Molybdoenzyme molybdenum cofactor + CTP <=> Cytidylyl molybdenum cofactor + Diphosphate (R11582, EC 2.7.7.76). Catalysed by molybdenum cofactor cytidylyltransferase: Sputcn32_2426.
* Acrylic acid <=> Propanoate (R13556, EC 1.3.-.-). Catalysed by acrylate reductase flavoprotein subunit: Sputcn32_2432, Sputcn32_3536; acrylate reductase cytochrome subunit: Sputcn32_2430, Sputcn32_3535.
* Propanoate <=> Propanoyl-CoA. ATP + Propanoate + CoA <=> AMP + Diphosphate + Propanoyl-CoA (R00925, EC 6.2.1.1, 6.2.1.17). Catalysed by acetyl-CoA synthetase: Sputcn32_2349; propionyl-CoA synthetase: Sputcn32_1721.
* Propanoate <=> Propanoyl phosphate. ATP + Propanoate <=> ADP + Propanoyl phosphate (R01353, EC 2.7.2.1). Catalysed by acetate kinase: Sputcn32_2381.
* myo-Inositol 4-phosphate <=> myo-Inositol. myo-Inositol 4-phosphate + H2O <=> myo-Inositol + Orthophosphate (R01186, EC 3.1.3.25). Catalysed by myo-inositol-1(or 4)-monophosphatase: Sputcn32_2153.
* Glycerone <=> Glycerol. Glycerol + NAD+ <=> Glycerone + NADH + H+ (R01034, EC 1.1.1.6). Catalysed by glycerol dehydrogenase: Sputcn32_2945.
* Agmatine <=> N-Carbamoylputrescine. Agmatine + H2O <=> N-Carbamoylputrescine + Ammonia (R01416, EC 3.5.3.12). Catalysed by agmatine deiminase: Sputcn32_2760.
* Putrescine <=> N-Acetylputrescine. Acetyl-CoA + Putrescine <=> CoA + N-Acetylputrescine (R01154, EC 2.3.1.57). Catalysed by diamine N-acetyltransferase: Sputcn32_1375.
* 3,4-Dihydroxymandelaldehyde <=> 3,4-Dihydroxyphenylethyleneglycol. 3,4-Dihydroxyphenylethyleneglycol + NAD+ <=> 3,4-Dihydroxymandelaldehyde + NADH + H+ (R04880, EC 1.1.1.1). Catalysed by S-(hydroxymethyl)glutathione dehydrogenase / alcohol dehydrogenase: Sputcn32_2174; acetaldehyde dehydrogenase / alcohol dehydrogenase: Sputcn32_1811; alcohol dehydrogenase: Sputcn32_1244.
* Creatinine <=> N-Methylhydantoin. Creatinine + H2O <=> N-Methylhydantoin + Ammonia (R02922, EC 3.5.4.21). Catalysed by cytosine/creatinine deaminase: Sputcn32_1204.
* L-Glutamate 5-semialdehyde <=> L-Glutamate. L-Glutamate 5-semialdehyde + NAD+ + H2O <=> L-Glutamate + NADH + H+ (R00245, EC 1.2.1.88). Catalysed by RHH-type transcriptional regulator, proline utilization regulon repressor / proline dehydrogenase / delta 1-pyrroline-5-carboxylate dehydrogenase: Sputcn32_3099.
* 3'-Phosphoadenylyl sulfate <=> Adenylyl sulfate. 3'-Phosphoadenylyl sulfate + H2O <=> Adenylyl sulfate + Orthophosphate (R00508, EC 3.1.3.7). Catalysed by 3'(2'), 5'-bisphosphate nucleotidase: Sputcn32_1370, Sputcn32_3548.
* D-Galactose <=> D-Tagatose (R13545, EC 5.3.1.4). Catalysed by L-arabinose isomerase: Sputcn32_2066.
* UDP-L-arabinose <=> UDP-L-arabinofuranose (R09009, EC 5.4.99.9). Catalysed by UDP-galactopyranose mutase: Sputcn32_3894.
* sn-Glycerol 3-phosphate <=> Glycerone phosphate. sn-Glycerol 3-phosphate + NAD+ <=> Glycerone phosphate + NADH + H+ (R00842, EC 1.1.1.94). Catalysed by glycerol-3-phosphate dehydrogenase (NAD(P)+): Sputcn32_0043.
* sn-Glycerol 3-phosphate <=> Glycerone phosphate. sn-Glycerol 3-phosphate + NADP+ <=> Glycerone phosphate + NADPH + H+ (R00844, EC 1.1.1.94). Catalysed by glycerol-3-phosphate dehydrogenase (NAD(P)+): Sputcn32_0043.
* sn-Glycerol 3-phosphate <=> Glycerol. ATP + Glycerol <=> ADP + sn-Glycerol 3-phosphate (R00847, EC 2.7.1.30). Catalysed by glycerol kinase: Sputcn32_0476.
* sn-Glycerol 3-phosphate <=> Glycerone phosphate. sn-Glycerol 3-phosphate + FAD <=> Glycerone phosphate + FADH2 (R00848, EC 1.1.5.3). Catalysed by glycerol-3-phosphate dehydrogenase: Sputcn32_3055.
* sn-Glycerol 3-phosphate <=> 1-Acyl-sn-glycerol 3-phosphate. Acyl phosphate + sn-Glycerol 3-phosphate <=> 1-Acyl-sn-glycerol 3-phosphate + Orthophosphate (R12241, EC 2.3.1.275). Catalysed by acyl phosphate:glycerol-3-phosphate acyltransferase: Sputcn32_1109.
* 1-Organyl-2-lyso-sn-glycero-3-phosphocholine <=> 1-Radyl-2-acyl-sn-glycero-3-phosphocholine. 1-Radyl-2-acyl-sn-glycero-3-phosphocholine + H2O <=> 1-Organyl-2-lyso-sn-glycero-3-phosphocholine + Carboxylate (R07387, EC 3.1.1.4). Catalysed by phospholipase A1/A2: Sputcn32_3045.
* 1,2-Diacyl-sn-glycerol <=> Phosphatidate. ATP + 1,2-Diacyl-sn-glycerol <=> ADP + Phosphatidate (R02240, EC 2.7.1.107). Catalysed by diacylglycerol kinase (ATP): Sputcn32_1747, Sputcn32_1980.
* N-Acetyl-D-glucosamine 6-phosphate <=> D-Glucosamine 6-phosphate. N-Acetyl-D-glucosamine 6-phosphate + H2O <=> D-Glucosamine 6-phosphate + Acetate (R02059, EC 3.5.1.25). Catalysed by N-acetylglucosamine-6-phosphate deacetylase: Sputcn32_1078.
* Globotriaosylceramide <=> Globoside. H2O + Globoside <=> N-Acetyl-D-galactosamine + Globotriaosylceramide (R05963, EC 3.2.1.52). Catalysed by hexosaminidase: Sputcn32_1075.
* GM3 <=> GM2. GM2 + H2O <=> GM3 + N-Acetyl-D-galactosamine (R06004, EC 3.2.1.52). Catalysed by hexosaminidase: Sputcn32_1075.
* CDP-diacylglycerol <=> Phosphatidylglycerophosphate. CDP-diacylglycerol + sn-Glycerol 3-phosphate <=> CMP + Phosphatidylglycerophosphate (R01801, EC 2.7.8.5). Catalysed by CDP-diacylglycerol---glycerol-3-phosphate 3-phosphatidyltransferase: Sputcn32_1641.
* Phosphatidylglycerophosphate <=> Phosphatidylglycerol. Phosphatidylglycerophosphate + H2O <=> Phosphatidylglycerol + Orthophosphate (R02029, EC 3.1.3.27). Catalysed by phosphatidylglycerophosphatase A: Sputcn32_2772; phosphatidylglycerophosphatase B: Sputcn32_3606.
* D-Glucose 6-phosphate <=> D-Fructose 6-phosphate (R00771, EC 5.3.1.9). Catalysed by glucose-6-phosphate isomerase: Sputcn32_1048.
* Lactosylceramide sulfate <=> Gangliotriaosylceramide-II3 sulfate. Gangliotriaosylceramide-II3 sulfate + H2O <=> Lactosylceramide sulfate + N-Acetyl-D-galactosamine (R12963, EC 3.2.1.52). Catalysed by hexosaminidase: Sputcn32_1075.
* Glutathione <=> Cys-Gly. Glutathione + H2O <=> Cys-Gly + L-Glutamate (R00494, EC 3.4.19.13). Catalysed by gamma-glutamyltranspeptidase / glutathione hydrolase: Sputcn32_1667, Sputcn32_3224.
* Cys-Gly <=> Glycine + L-Cysteine. Cys-Gly + H2O <=> L-Cysteine + Glycine (R00899, EC 3.4.11.1, 3.4.11.2, 3.4.11.23, 3.4.13.-). Catalysed by leucyl aminopeptidase: Sputcn32_0897, Sputcn32_0955, Sputcn32_1178; aminopeptidase N: Sputcn32_2201, Sputcn32_3016; dipeptidase D: Sputcn32_0954; PepB aminopeptidase: Sputcn32_3126.
